Exchange and demand reactions in Sorangium cellulosum So ce56
Subsystem of KBase model GCF_000067165.1, a genome-scale metabolic model of Sorangium cellulosum So ce56. It holds 99 reactions.

Boundary reactions, extracellular space, leaves the system: Gly-Gln; Amylotriose; BET; Gly-Cys; Cytosine; D-Mannitol; Sulfoacetate; hexanesulfonate; Gly-Met; Taurine; Spermidine; Maltohexaose; L-Cysteate; gly-asp-L; Vitamin B12; N-Acetyl-D-glucosamine; Gly-Phe; Thyminose; Glycerol-3-phosphate; Isethionate; Thiamin; Phenylpropanoate; Sorbitol; Hg2+; Sucrose; Maltose; Nitrite; MOPS; Ala-His; Uracil; Ursin; Cys-Gly; H2S2O3; Ala-Gln; L-Valine; Cd2+; Cbl; L-alanylglycine; D-Galacturonate; Ala-Leu; L-Glutamate; GLUM; L-Arabinose; Pb; Allantoin; Arsenate; CO2; Vitamin B12r; Gly-Tyr; ala-L-asp-L; Gly-Leu; methanesulfonate; ala-L-glu-L; L-Lysine; Nitrate; gly-glu-L; met-L-ala-L; Glucuronate; Xylose; L-Leucine; 4-Hydroxy-benzylalcohol; D-Ribose; Arsenite; gly-pro-L; PPi; Putrescine; TRHL; L-Proline; ethanesulfonate; Salicin; L-Isoleucine; Dulcose; D-Mannose; butanesulfonate; ala-L-Thr-L; gly-asn-L; D-Fructose.
Boundary reactions, extracellular space, both ways: Fe2+; Ca2+; O2; H+; Sulfate; Cl-; Mn2+; Molybdate; fe3; K+; Co2+; Phosphate; Cu2+; Zn2+; Mg; D-Glucose; NH3; Na+; H2O.
Boundary reactions, cytosol, leaves the system: Biomass; glycogen(n-1); S-Adenosyl-4-methylthio-2-oxobutanoate.